One subsystem of iYL1228 strain model KP12779, a genome-scale metabolic model of Klebsiella pneumoniae strain KP12779: 8 reactions and 10 genes.

- L-Alanine <-> D-Alanine in the cytosol. Alanine racemase (EC 5.1.1.1), encoded by alr [KPN_04440] or alr [KPN_02308].
- L-Asparagine + H2O -> L-Aspartate + Ammonium in the periplasm. L-asparaginase (EC 3.5.1.1, 3.5.1.38, 3.5.5.4), encoded by KPN_01165.
- 3-Methyl-2-oxobutanoate + L-Alanine -> Pyruvate + L-Valine in the cytosol. Valine-pyruvate aminotransferase (EC 2.6.1.66), encoded by avtA [KPN_03936].
- L-Asparagine + H2O -> L-Aspartate + Ammonium in the cytosol. L-asparaginase (EC 3.5.1.1, 3.5.1.38, 3.5.5.4), encoded by ansA [KPN_01203] or ybiK [KPN_00861].
- L-Aspartate + ATP C10H12N5O13P3 + L-Glutamine + H2O -> AMP C10H12N5O7P + L-Asparagine + L-Glutamate + H+ + Diphosphate in the cytosol. Asparagine synthase (glutamine-hydrolysing) (EC 6.3.5.4), encoded by asnB [KPN_00695].
- 2-Oxoglutarate + L-Aspartate <-> L-Glutamate + Oxaloacetate in the cytosol. Aspartate transaminase (EC 2.6.1.1), encoded by ybdL [KPN_00645] or aspC [KPN_00955].
- L-Aspartate + ATP C10H12N5O13P3 + Ammonium -> AMP C10H12N5O7P + L-Asparagine + H+ + Diphosphate in the cytosol. Asparagine synthetase (EC 6.3.1.1, 6.3.5.4), encoded by asnA [KPN_04149].
- L-Aspartate -> Fumarate + Ammonium in the cytosol. L-aspartase (EC 4.3.1.1), encoded by aspA [KPN_04529].

Genes: alr, ansA, ybiK, KPN_01165, asnB, asnA, aspA, ybdL, aspC, avtA

Subsystem: Alanine and Aspartate Metabolism